Pathway: Two-component system - Sulfurospirillum sp. hDNRA2
KEGG pathway sulh02020
Organism: Sulfurospirillum sp. hDNRA2 (Prokaryotes > Bacteria > Campylobacterota > Sulfurospirillum)
Genes are placed on KEGG's reference pathway by orthology. The organism may not use every step.
Only part of this genome's gene assignments is listed here.
Class: Environmental Information Processing > Signal transduction

Two-component signal transduction systems enable bacteria to sense, respond, and adapt to changes in their environment or in their intracellular state. Each two-component system consists of a sensor protein-histidine kinase (HK) and a response regulator (RR). In the prototypical two-component pathway, the sensor HK phosphorylates its own conserved His residue in response to a signal(s) in the environment. Subsequently, the phosphoryl group of HK is transferred onto a specific Asp residue on the RR. The activated RR can then effect changes in cellular physiology, often by regulating gene expression. Two-component pathways thus often enable cells to sense and respond to stimuli by inducing changes in transcription.

## Genes
* citF (NL930_03770): citrate lyase subunit alpha / citrate CoA-transferase [K01643; EC 2.8.3.10]
* citC (NL930_03755): [citrate (pro-3S)-lyase] ligase [K01910; EC 6.2.1.22]
* cybH (NL930_06950): Ni/Fe-hydrogenase 1 B-type cytochrome subunit [K03620]
* citG (NL930_03775): holo-ACP synthase / triphosphoribosyl-dephospho-CoA synthase [K13927; EC 2.7.7.61, 2.4.2.52]
